One subsystem of SRR9206313.asm1 (Gibbons-Lab/2021_microbiome_course_data), a genome-scale metabolic model of an organism or community that the file does not name: 7 reactions and 4 genes.
The model file names no subsystems; reactions are grouped by the subsystem or pathway that their identifiers have in BiGG, VMH, KEGG or MetaCyc, so a group may be only a fragment of its pathway.

reaction | equation | compartment | EC | gene rule | PMID
Benzoate CoA ligase | ATP + Benzoate + Coenzyme A + 4 H+ → AMP + Benzoyl-CoA + Diphosphate | cytosol | 6.2.1.25 | k141_33_41 | -
Benzoylsuccinyl-CoA thiolase | Coenzyme A + 4 H+ + O-Succinylbenzoyl-CoA ⇌ Benzoyl-CoA + Succinyl-CoA | cytosol | - | - | -
Succinyl:benzoate CoA transferase | Benzoate + 4 H+ + Succinyl-CoA ⇌ Benzoyl-CoA + Succinate | cytosol | - | k141_25_34 | -
Succinyl:4-hydroxybenzoate CoA transferase | 4-Hydroxybenzoate + Succinyl-CoA ⇌ 4 hydroxybenoyl CoA + Succinate | cytosol | - | k141_25_34 | -
4-hydroxybenzoate--coenzyme A ligase | 4-Hydroxybenzoate + ATP + Coenzyme A → 4 hydroxybenoyl CoA + AMP + Diphosphate | cytosol | 6.2.1.27 | k141_33_41 | -
Benzylsuccinate synthase | Fumarate + Toluene ⇌ Benzylsuccinate | cytosol | 4.1.99.11 | k141_118_74 | -
2-[hydroxy(phenyl)methyl]-succinyl-CoA dehydrogenase | (Hydroxymethylphenyl)succinyl-CoA + Nicotinamide adenine dinucleotide ⇌ H+ + Nicotinamide adenine dinucleotide - reduced + O-Succinylbenzoyl-CoA | cytosol | - | k141_85_36 | -

Genes: k141_33_41, k141_118_74, k141_85_36, k141_25_34

Subsystem: Aromatic Compound degradation